One subsystem of bin1 (pavan-kumar-s/community_modelling), a genome-scale metabolic model of an organism or community that the file does not name: 7 reactions and 5 genes.

1. D-glucose-6-phosphate aldose-ketose-isomerase, EC 5.3.1.9
   D-glucose-6-phosphate ⇌ D-fructose-6-phosphate  (cytosol)
   Genes: NODE_7_24117_25760
   KEGG R00771; MetaNetX MNXR106678

2. D-mannose-6-phosphate aldose-ketose-isomerase, EC 5.3.1.8
   D-mannose-6-phosphate ⇌ D-fructose-6-phosphate  (cytosol)
   Genes: NODE_1_1317137_1318309
   KEGG R00772; MetaNetX MNXR106679

3. beta-D-Glucose 6-phosphate ketol-isomerase, EC 5.3.1.9
   beta-D-Glucose 6-phosphate ⇌ D-fructose-6-phosphate  (cytosol)
   Genes: NODE_7_24117_25760

4. ATP:D-mannose 6-phosphotransferase, EC 2.7.1.7
   ATP + D-Mannose → H+ + ADP + D-mannose-6-phosphate  (cytosol)
   Genes: NODE_1_1130575_1129706 or NODE_11_149116_148235 or NODE_3_117943_118842
   KEGG R01326; MetaNetX MNXR95795

5. D-mannose-6-phosphate aldose-ketose-isomerase, EC 5.3.1.8
   D-mannose-6-phosphate ⇌ 6-O-phosphonato-beta-D-fructofuranose  (cytosol)
   Genes: NODE_1_1317137_1318309

6. alpha-D-Glucose 6-phosphate ketol-isomerase, EC 5.3.1.9
   6-O-phosphonato-alpha-D-glucopyranose ⇌ 6-O-phosphonato-beta-D-fructofuranose  (cytosol)
   Genes: NODE_7_24117_25760

7. alpha-D-Glucose 6-phosphate ketol-isomerase, EC 5.3.1.9
   D-glucose-6-phosphate ⇌ beta-D-Glucose 6-phosphate  (cytosol)
   Genes: NODE_7_24117_25760

Genes: NODE_7_24117_25760, NODE_1_1317137_1318309, NODE_1_1130575_1129706, NODE_11_149116_148235, NODE_3_117943_118842

Subsystem: 1,5-anhydrofructose degradation